GCA_000026225.1 (dienerlab/2026_strain_course): catechol degradation to beta-ketoadipate
Organism: an organism or community that the file does not name
22 reactions and 3 genes.

reaction | equation | compartment | EC | gene rule | PMID
rxn00588_c0: Catechol:oxygen 1,2-oxidoreductase(decyclizing) | O2 + Catechol => 2 H+ + cis,cis-Muconate | cytosol | 1.13.11.1 | CU928158_2_1390 | -
rxn02782_c0: 2,5-Dihydro-5-oxofuran-2-acetate lyase (decyclizing) | Muconolactone <=> H+ + cis,cis-Muconate | cytosol | 5.5.1.1 | CU928158_2_1388 | -
rxn12678_c0: muconate cycloisomerase | H+ + cis,cis-Muconate <=> mucolactone | cytosol | 5.5.1.1 | CU928158_2_1388 | -
rxn12679_c0: mucolactone isomerase | mucolactone <=> 3-oxoadipate-enol-lactone | cytosol | 5.3.3.4 | - | -
rxn02144_c0: 4-Carboxymethylbut-3-en-4-olide enol-lactonohydrolase | H2O + 3-oxoadipate-enol-lactone => H+ + 3-Oxoadipate | cytosol | 3.1.1.24 | CU928158_2_1537 | -
rxn02971_c0: 5-oxo-2,5-dihydrofuran-2-acetate delta3-delat2-isomerase | Muconolactone <=> 3-oxoadipate-enol-lactone | cytosol | 5.3.3.4 | - | -
rxn15642_c0: (S)-5-oxo-2,5-dihydrofuran-2-acetate delta3-delat2-isomerase | (+)-Muconolactone <=> 3-oxoadipate-enol-lactone | cytosol | 5.3.3.4 | - | -
rxn15641_c0: 2,5-Dihydro-5-oxofuran-2-acetate lyase (decyclizing) | H+ + cis,cis-Muconate <=> (+)-Muconolactone | cytosol | 5.5.1.1 | CU928158_2_1388 | -
rxn02969_c0: rxn02969 | O2 + 4-Chlorocatechol => 2 H+ + 3-Chloro-cis,cis-muconate | cytosol | 1.13.11.1 | CU928158_2_1390 | -
rxn03691_c0: rxn03691 | H+ + 3-Chloro-cis,cis-muconate <=> CO2 + Cl- + Protoanemonin | cytosol | 5.5.1.1 | CU928158_2_1388 | -
rxn03097_c0: 2-Hydroxy-2-hydropyrone-4,6-dicarboxylate lyase (decyclizing) | 4-Carboxy-2-hydroxymuconate semialdehyde => 2-Hydroxy-2-hydropyrone-4,6-dicarboxylate | cytosol | 5.5.1.1 | CU928158_2_1388 | -
rxn03611_c0: 4-Methylcatechol:oxygen 1,2-oxidoreductase(decyclizing) | O2 + 4-Methylcatechol => 2 H+ + 3-Methyl-cis,cis-muconate | cytosol | 1.13.11.1 | CU928158_2_1390 | -
rxn03612_c0: 4-Methylmuconolactone lyase (decyclizing) | 4-Methylmuconolactone <=> H+ + 3-Methyl-cis,cis-muconate | cytosol | 5.5.1.1 | CU928158_2_1388 | -
rxn16091_c0: muconate cycloisomerase | H+ + 3-Methyl-cis,cis-muconate <=> 3-Methylmuconolactone | cytosol | 5.5.1.1 | CU928158_2_1388 | -
rxn16087_c0: 3-methyl-5-oxo-2,5-dihydrofuran-2-acetate delta3-delat2-isomerase | 3-Methylmuconolactone <=> 4-Methyl-3-oxoadipate-enol-lactone | cytosol | 5.3.3.4 | - | -
rxn16088_c0: R09226 | H2O + 4-Methyl-3-oxoadipate-enol-lactone => H+ + 4-Methyl-3-oxoadipate | cytosol | 3.1.1.24 | CU928158_2_1537 | -
rxn04648_c0: catechol:oxygen 1,2-oxidoreductase | O2 + 3,4,6-Trichlorocatechol => 2 H+ + 2,3,5-Trichloro-cis,cis-muconate | cytosol | 1.13.11.1 | CU928158_2_1390 | -
rxn04654_c0: catechol:oxygen 1,2-oxidoreductase | O2 + 3-Chlorocatechol => 2 H+ + 2-Chloro-cis,cis-muconate | cytosol | 1.13.11.1 | CU928158_2_1390 | -
rxn07902_c0: 3-fluorocatechol:oxygen 1,2-oxidoreductase | O2 + 3-Fluorocatechol => 2 H+ + 2-Fluoro-cis,cis-muconate | cytosol | 1.13.11.1 | CU928158_2_1390 | -
rxn07903_c0: 4-fluorocatechol:oxygen 1,2-oxidoreductase | O2 + 4-Fluorocatechol => 2 H+ + 3-Fluoro-cis,cis-muconate | cytosol | 1.13.11.1 | CU928158_2_1390 | -
rxn07904_c0: 4-fluoromuconolactone lyase (decyclizing) | H+ + 3-Fluoro-cis,cis-muconate <=> 4-Fluoromuconolactone | cytosol | 5.5.1.1 | CU928158_2_1388 | -
rxn15996_c0: tetrachlorocatechol:oxygen 1,2-oxidoreductase | O2 + Tetrachloro-1,2-benzenediol => H+ + Tetrachloro-cis,cis-muconate | cytosol | 1.13.11.1 | CU928158_2_1390 | -